Biosynthesis of secondary metabolites - Streptomyces calvus (part 2 of 3)
KEGG pathway sast01110
Organism: Streptomyces calvus (Prokaryotes > Bacteria > Actinomycetota > Streptomyces)
Derived from the reference map by orthology, which does not show that the pathway is active here.

## Further reactions
- 3-Oxo-OPC6-CoA <=> OPC4-CoA. OPC4-CoA + Acetyl-CoA <=> CoA + 3-Oxo-OPC6-CoA (R07895, EC 2.3.1.16). Catalysed by acetyl-CoA acyltransferase: CD934_06450, CD934_29160.
- OPC4-CoA <=> trans-2-Enoyl-OPC4-CoA. OPC4-CoA + FAD <=> trans-2-Enoyl-OPC4-CoA + FADH2 (R07896, EC 1.3.3.6). Catalysed by acyl-CoA oxidase: CD934_18120.
- 3-Oxo-OPC4-CoA <=> (+)-7-Isojasmonic acid CoA. (+)-7-Isojasmonic acid CoA + Acetyl-CoA <=> CoA + 3-Oxo-OPC4-CoA (R07899, EC 2.3.1.16). Catalysed by acetyl-CoA acyltransferase: CD934_06450, CD934_29160.
- Acetyl-CoA <=> Acetoacetyl-CoA. 2 Acetyl-CoA <=> CoA + Acetoacetyl-CoA (R00238, EC 2.3.1.16, 2.3.1.9). Catalysed by acetyl-CoA C-acetyltransferase: CD934_03410, CD934_10115, CD934_17755, CD934_19940; acetyl-CoA acyltransferase: CD934_06450, CD934_29160.
- trans-Anhydromevalonate 5-phosphate <=> Isopentenyl phosphate. trans-Anhydromevalonate 5-phosphate <=> Isopentenyl phosphate + CO2 (R12895, EC 4.1.1.126). Catalysed by flavin prenyltransferase: CD934_17705.
- Chorismate <=> 2-Amino-2-deoxyisochorismate. 2-Amino-2-deoxyisochorismate + L-Glutamate <=> Chorismate + L-Glutamine (R08956, EC 2.6.1.86). Catalysed by 2-amino-4-deoxychorismate synthase: CD934_07150, CD934_24910.
- 2-Amino-2-deoxyisochorismate <=> (5S,6S)-6-Amino-5-hydroxycyclohexa-1,3-diene-1-carboxylate. 2-Amino-2-deoxyisochorismate + H2O <=> (5S,6S)-6-Amino-5-hydroxycyclohexa-1,3-diene-1-carboxylate + Pyruvate (R11463, EC 3.3.2.15). Catalysed by trans-2,3-dihydro-3-hydroxyanthranilic acid synthase: CD934_07145.
- 2-Phosphoglycolate <=> Glycolate. 2-Phosphoglycolate + H2O <=> Glycolate + Orthophosphate (R01334, EC 3.1.3.18). Catalysed by phosphoglycolate phosphatase: CD934_13170.
- Glycolate + Oxygen <=> Glyoxylate + Hydrogen peroxide (R00475, EC 1.1.3.15). Catalysed by glycolate dehydrogenase FAD-linked subunit: CD934_20750.
- Hydrogen peroxide <=> Oxygen. 2 Hydrogen peroxide <=> Oxygen + 2 H2O (R00009, EC 1.11.1.6). Catalysed by catalase: CD934_01805, CD934_05470, CD934_10850, CD934_32570.
- Glyoxylate + L-Glutamate <=> 2-Oxoglutarate + Glycine. Glycine + 2-Oxoglutarate <=> Glyoxylate + L-Glutamate (R00372, EC 2.6.1.-). Catalysed by 2-aminoadipate transaminase: CD934_17405.
- Glycine <=> L-Serine. 5,10-Methylenetetrahydrofolate + Glycine + H2O <=> Tetrahydrofolate + L-Serine (R00945, EC 2.1.2.1). Catalysed by glycine hydroxymethyltransferase: CD934_09725, CD934_10280, CD934_12530.
- Glycine <=> Ammonia. Glycine + Tetrahydrofolate + NAD+ <=> 5,10-Methylenetetrahydrofolate + Ammonia + CO2 + NADH + H+ (R01221, EC 1.4.1.27). Catalysed by glycine cleavage system P protein (glycine dehydrogenase): gcvP (CD934_28850); dihydrolipoyl dehydrogenase: lpdA (CD934_24595); glycine cleavage system T protein (aminomethyltransferase): gcvT (CD934_09715); glycine cleavage system H protein: gcvH (CD934_09720).
- alpha-D-Sedoheptulopyranose 7-phosphate <=> 2-epi-5-epi-Valiolone. alpha-D-Sedoheptulopyranose 7-phosphate <=> 2-epi-5-epi-Valiolone + Orthophosphate (R10937, EC 4.2.3.152). Catalysed by 2-epi-5-epi-valiolone synthase: CD934_05045.
- Demethylmenaquinol <=> Menaquinol. Demethylmenaquinol + S-Adenosyl-L-methionine <=> Menaquinol + S-Adenosyl-L-homocysteine (R09736, EC 2.1.1.163). Catalysed by demethylmenaquinone methyltransferase / 2-methoxy-6-polyprenyl-1,4-benzoquinol methylase: CD934_18015.
- 4-Hydroxybenzoate + all-trans-Polyprenyl diphosphate <=> 4-Hydroxy-3-polyprenylbenzoate. all-trans-Polyprenyl diphosphate + 4-Hydroxybenzoate <=> 4-Hydroxy-3-polyprenylbenzoate + Diphosphate (R05000, EC 2.5.1.39). Catalysed by 4-hydroxybenzoate polyprenyltransferase: ubiA (CD934_17695).
- 4-Hydroxy-3-polyprenylbenzoate <=> 2-Polyprenylphenol. 2-Polyprenylphenol + CO2 <=> 4-Hydroxy-3-polyprenylbenzoate (R04985, EC 4.1.1.98). Catalysed by 4-hydroxy-3-polyprenylbenzoate decarboxylase: CD934_17685; flavin prenyltransferase: CD934_17705.
- 2-Methoxy-6-all-trans-polyprenyl-1,4-benzoquinol <=> 5-Methoxy-2-methyl-3-(all-trans-polyprenyl)benzene-1,4-diol. S-Adenosyl-L-methionine + 2-Methoxy-6-all-trans-polyprenyl-1,4-benzoquinol <=> S-Adenosyl-L-homocysteine + 5-Methoxy-2-methyl-3-(all-trans-polyprenyl)benzene-1,4-diol (R09737, EC 2.1.1.201). Catalysed by demethylmenaquinone methyltransferase / 2-methoxy-6-polyprenyl-1,4-benzoquinol methylase: CD934_18015.
- Pretetramid <=> 6-Methylpretetramide. S-Adenosyl-L-methionine + Pretetramid <=> S-Adenosyl-L-homocysteine + 6-Methylpretetramide (R09189, EC 2.1.1.-). Catalysed by C-methyltransferase: CD934_02785.
- D-Fructose 6-phosphate <=> D-Mannose 6-phosphate. D-Mannose 6-phosphate <=> D-Fructose 6-phosphate (R00772, EC 5.3.1.8). Catalysed by mannose-6-phosphate isomerase: manA (CD934_20225).
- D-Mannose 6-phosphate <=> D-Mannose 1-phosphate (R01818, EC 5.4.2.8). Catalysed by phosphomannomutase: CD934_12160, CD934_20210; mannose-1-phosphate guanylyltransferase / phosphomannomutase: CD934_28800.
- D-Mannose 1-phosphate <=> GDP-mannose. GTP + D-Mannose 1-phosphate <=> Diphosphate + GDP-mannose (R00885, EC 2.7.7.13). Catalysed by mannose-1-phosphate guanylyltransferase: CD934_20150; mannose-1-phosphate guanylyltransferase / phosphomannomutase: CD934_28800.
- L-Galactose <=> L-Galactono-1,4-lactone. L-Galactose + NAD+ <=> L-Galactono-1,4-lactone + NADH + H+ (R07675, EC 1.1.1.122). Catalysed by D-threo-aldose 1-dehydrogenase: CD934_31370.
- Isopenicillin N <=> Penicillin N (R04147, EC 5.1.1.17). Catalysed by isopenicillin-N epimerase: CD934_13720.
- Glycine <=> 5-Aminolevulinate. Succinyl-CoA + Glycine <=> 5-Aminolevulinate + CoA + CO2 (R00830, EC 2.3.1.37). Catalysed by 5-aminolevulinate synthase: hemA (CD934_29265).
- Anthranilate <=> Anthraniloyl-CoA. ATP + Anthranilate + CoA <=> AMP + Diphosphate + Anthraniloyl-CoA (R00982, EC 6.2.1.32). Catalysed by 2-aminobenzoate-CoA ligase: CD934_06860.
- Anthraniloyl-CoA <=> 2-Methylquinolin-4-ol. Anthraniloyl-CoA + 2 Malonyl-CoA <=> 2-Methylquinolin-4-ol + 3 CO2 + 3 CoA (R12049, EC 2.3.1.-). Catalysed by acyl carrier protein: CD934_23280, CD934_24005, CD934_24030, CD934_28945.
- Indoleglycerol phosphate <=> Indole. Indoleglycerol phosphate <=> Indole + D-Glyceraldehyde 3-phosphate (R02340, EC 4.2.1.20). Catalysed by tryptophan synthase alpha chain: CD934_25355; tryptophan synthase beta chain: trpB.
- L-Methionine <=> S-Adenosyl-L-methionine. Orthophosphate + Diphosphate + S-Adenosyl-L-methionine <=> ATP + L-Methionine + H2O (R00177, EC 2.5.1.6). Catalysed by S-adenosylmethionine synthetase: CD934_28385.
- L-4-Hydroxyphenylglycine + L-Arginine + L-Serine <=> Nocardicin G. 5 ATP + 3 L-4-Hydroxyphenylglycine + L-Arginine + L-Serine + H2O <=> 5 AMP + 5 Diphosphate + Nocardicin G + L-4-Hydroxyphenylglycyl-L-arginine (R10880). Catalysed by MbtH protein: CD934_01215, CD934_09925, CD934_23880, CD934_30590.
- O-Phospho-L-serine <=> N-[(2S)-2-Amino-2-carboxyethyl]-L-glutamate. O-Phospho-L-serine + L-Glutamate <=> N-[(2S)-2-Amino-2-carboxyethyl]-L-glutamate + Orthophosphate (R11705, EC 2.5.1.140). Catalysed by N-(2-amino-2-carboxyethyl)-L-glutamate synthase: CD934_30575.
- (S)-DNPA <=> 6-Deoxydihydrokalafungin (R06695). Catalysed by enoyl reductase: CD934_11630.
- Reduced FMN + NAD+ <=> FMN + NADH + H+ (R05705, EC 1.5.1.-). Catalysed by flavin reductase ActVB: CD934_07065.
- delta-Carotene <=> alpha-Carotene (R06962, EC 5.5.1.19). Catalysed by lycopene beta-cyclase: CD934_01555.
- Fe-coproporphyrin III <=> Heme. Fe-coproporphyrin III + 2 Hydrogen peroxide <=> Heme + 2 CO2 + 4 H2O (R11522, EC 1.3.98.5). Catalysed by hydrogen peroxide-dependent heme synthase: CD934_06370.
- L-Arogenate <=> L-Phenylalanine. L-Arogenate <=> L-Phenylalanine + H2O + CO2 (R00691, EC 4.2.1.51). Catalysed by prephenate dehydratase: CD934_14770.
- 3-Dehydroshikimate <=> 3,4-Dihydroxybenzoate. 3-Dehydroshikimate <=> 3,4-Dihydroxybenzoate + H2O (R01627, EC 4.2.1.118). Catalysed by 3-dehydroshikimate dehydratase: CD934_03830.
- L-Histidine => Hercynine. L-Histidine + 3 S-Adenosyl-L-methionine + H+ <=> Hercynine + 3 S-Adenosyl-L-homocysteine (R01169, EC 2.1.1.44). Catalysed by L-histidine Nalpha-methyltransferase: egtD (CD934_31540).
- gamma-L-Glutamyl-L-cysteine + Hercynine => gamma-L-Glutamyl-S-(hercyn-2-yl)-L-cysteine S-oxide. Hercynine + gamma-L-Glutamyl-L-cysteine + Oxygen <=> gamma-L-Glutamyl-S-(hercyn-2-yl)-L-cysteine S-oxide + H2O (R11013, EC 1.14.99.50). Catalysed by gamma-glutamyl hercynylcysteine S-oxide synthase: CD934_31550.
- trans,trans-Farnesyl diphosphate <=> di-trans,poly-cis-Undecaprenyl diphosphate. trans,trans-Farnesyl diphosphate + 8 Isopentenyl diphosphate <=> di-trans,poly-cis-Undecaprenyl diphosphate + 8 Diphosphate (R06447, EC 2.5.1.31). Catalysed by undecaprenyl diphosphate synthase: CD934_22740.
- trans,trans-Farnesyl diphosphate <=> (1E,4S,5E,7R)-Germacra-1(10),5-dien-11-ol. trans,trans-Farnesyl diphosphate + H2O <=> (1E,4S,5E,7R)-Germacra-1(10),5-dien-11-ol + Diphosphate (R07647, EC 4.2.3.22). Catalysed by germacradienol/geosmin synthase: CD934_06110.
- (1E,4S,5E,7R)-Germacra-1(10),5-dien-11-ol <=> Geosmin. (1E,4S,5E,7R)-Germacra-1(10),5-dien-11-ol + H2O <=> Geosmin + Acetone (R09487, EC 4.1.99.16). Catalysed by germacradienol/geosmin synthase: CD934_06110.
- trans,trans-Farnesyl diphosphate <=> (+)-epi-Isozizaene. trans,trans-Farnesyl diphosphate <=> (+)-epi-Isozizaene + Diphosphate (R07830, EC 4.2.3.37). Catalysed by epi-isozizaene synthase: CD934_10770.
- Links (+)-epi-Isozizaene and (5S)-Albaflavenol. (+)-epi-Isozizaene + 2 Reduced [2Fe-2S] ferredoxin + 2 H+ + Oxygen <=> (5S)-Albaflavenol + 2 Oxidized [2Fe-2S] ferredoxin + H2O (R08851, EC 1.14.15.39). Catalysed by epi-isozizaene 5-monooxygenase / beta-farnesene synthase: CD934_10765.
- Links (5S)-Albaflavenol and Albaflavenone. (5S)-Albaflavenol + 2 Reduced [2Fe-2S] ferredoxin + 2 H+ + Oxygen <=> Albaflavenone + 2 Oxidized [2Fe-2S] ferredoxin + 2 H2O (R08852, EC 1.14.15.39). Catalysed by epi-isozizaene 5-monooxygenase / beta-farnesene synthase: CD934_10765.
- Links (+)-epi-Isozizaene and (5R)-Albaflavenol. (+)-epi-Isozizaene + 2 Reduced [2Fe-2S] ferredoxin + 2 H+ + Oxygen <=> (5R)-Albaflavenol + 2 Oxidized [2Fe-2S] ferredoxin + H2O (R08853, EC 1.14.15.39). Catalysed by epi-isozizaene 5-monooxygenase / beta-farnesene synthase: CD934_10765.
- Links (5R)-Albaflavenol and Albaflavenone. (5R)-Albaflavenol + 2 Reduced [2Fe-2S] ferredoxin + 2 H+ + Oxygen <=> Albaflavenone + 2 Oxidized [2Fe-2S] ferredoxin + 2 H2O (R08854, EC 1.14.15.39). Catalysed by epi-isozizaene 5-monooxygenase / beta-farnesene synthase: CD934_10765.
- trans,trans-Farnesyl diphosphate <=> beta-Farnesene. trans,trans-Farnesyl diphosphate <=> beta-Farnesene + Diphosphate (R08695, EC 4.2.3.47). Catalysed by epi-isozizaene 5-monooxygenase / beta-farnesene synthase: CD934_10765.
- Acyl-carrier protein + Malonyl-CoA <=> Malonyl-[acyl-carrier protein]. Malonyl-CoA + Acyl-carrier protein <=> CoA + Malonyl-[acyl-carrier protein] (R01626, EC 2.3.1.39). Catalysed by [acyl-carrier-protein] S-malonyltransferase: CD934_23290, CD934_24090.
- Ultra-long-chain mono-unsaturated trans-2-enoyl-[acyl-carrier protein] <=> Ultra-long-chain mono-unsaturated acyl-[acyl-carrier protein]. Ultra-long-chain mono-unsaturated acyl-[acyl-carrier protein] + NAD+ <=> Ultra-long-chain mono-unsaturated trans-2-enoyl-[acyl-carrier protein] + NADH + H+ (R13269, EC 1.3.1.118). Catalysed by meromycolic acid enoyl-[acyl-carrier protein] reductase: CD934_26600.
- Ultra-long-chain di-unsaturated trans-2-enoyl-[acyl-carrier protein] <=> Ultra-long-chain di-unsaturated acyl-[acyl-carrier protein]. Ultra-long-chain di-unsaturated acyl-[acyl-carrier protein] + NAD+ <=> Ultra-long-chain di-unsaturated trans-2-enoyl-[acyl-carrier protein] + NADH + H+ (R13273, EC 1.3.1.118). Catalysed by meromycolic acid enoyl-[acyl-carrier protein] reductase: CD934_26600.
- Acetyl-CoA <=> Malonyl-CoA. ATP + Acetyl-CoA + HCO3- <=> ADP + Orthophosphate + Malonyl-CoA (R00742, EC 6.4.1.2). Catalysed by acetyl-CoA/propionyl-CoA/long-chain acyl-CoA carboxylase, biotin carboxylase, biotin carboxyl carrier protein: CD934_12135.
- Acetaldehyde <=> Acetate. Acetaldehyde + NAD+ + H2O <=> Acetate + NADH + H+ (R00710, EC 1.2.1.3). Catalysed by aldehyde dehydrogenase (NAD+): CD934_12175, CD934_16800, CD934_27150.
- Acetate <=> Acetyl-CoA. ATP + Acetate + CoA <=> AMP + Diphosphate + Acetyl-CoA (R00235, EC 6.2.1.1). Catalysed by acetyl-CoA synthetase: CD934_05505, acs (CD934_16585).
- Propanoyl-CoA + Acetyl-CoA <=> 2-Methylacetoacetyl-CoA. Propanoyl-CoA + Acetyl-CoA <=> CoA + 2-Methylacetoacetyl-CoA (R00927, EC 2.3.1.16). Catalysed by acetyl-CoA acyltransferase: CD934_06450, CD934_29160.
- cis-beta-D-Glucosyl-2-hydroxycinnamate <=> cis-2-Hydroxycinnamate. cis-beta-D-Glucosyl-2-hydroxycinnamate + H2O <=> cis-2-Hydroxycinnamate + D-Glucose (R04998, EC 3.2.1.21). Catalysed by beta-glucosidase: CD934_04060, CD934_08660; beta-glucosidase: CD934_00890, CD934_04020, CD934_21255, CD934_22655, CD934_32750.
- Acetaldehyde <=> Acetate. Acetaldehyde + NADP+ + H2O <=> Acetate + NADPH + H+ (R00711, EC 1.2.1.-). Catalysed by aldehyde dehydrogenase: CD934_22940.
- Malonyl-CoA <=> Dodecanoyl-[acyl-carrier protein]. Malonyl-CoA + Acetyl-CoA <=> Dodecanoyl-[acyl-carrier protein] (R11671). Catalysed by 3-oxoacyl-[acyl-carrier protein] reductase: CD934_05070, CD934_05225, CD934_17750, fabG (CD934_24045), CD934_26510, fabG (CD934_26595), CD934_29065, CD934_29335, CD934_32965; [acyl-carrier-protein] S-malonyltransferase: CD934_23290, CD934_24090.
- L-Aspartate <=> Oxaloacetate. L-Aspartate + 2-Oxoglutarate <=> Oxaloacetate + L-Glutamate (R00355, EC 2.6.1.1). Catalysed by aspartate aminotransferase: CD934_18420.
- Phosphoenolpyruvate + Glycerone <=> Pyruvate + Glycerone phosphate (R01012, EC 2.7.1.121). Catalysed by phosphoenolpyruvate---glycerone phosphotransferase subunit DhaK: dhaK (CD934_02555).
- Glycerone phosphate <=> sn-Glycerol 1-phosphate. sn-Glycerol 1-phosphate + NAD+ <=> Glycerone phosphate + NADH + H+ (R05679, EC 1.1.1.261). Catalysed by glycerol-1-phosphate dehydrogenase [NAD(P)+]: CD934_03310, CD934_22310.
- Glycerone phosphate <=> sn-Glycerol 1-phosphate. sn-Glycerol 1-phosphate + NADP+ <=> Glycerone phosphate + NADPH + H+ (R05680, EC 1.1.1.261). Catalysed by glycerol-1-phosphate dehydrogenase [NAD(P)+]: CD934_03310, CD934_22310.
- Pyruvate <=> Phosphoenolpyruvate. ATP + Pyruvate <=> ADP + Phosphoenolpyruvate (R00200, EC 2.7.1.40). Catalysed by pyruvate kinase: pyk (CD934_10000), pyk (CD934_25465).
- Pyruvate <=> Acetyl-CoA. Pyruvate + CoA + NAD+ <=> Acetyl-CoA + CO2 + NADH + H+ (R00209, EC 1.2.1.104). Catalysed by pyruvate dehydrogenase E1 component: aceE (CD934_23340), aceE (CD934_24580); dihydrolipoyl dehydrogenase: lpdA; pyruvate dehydrogenase E2 component (dihydrolipoyllysine-residue acetyltransferase): sucB (CD934_24590).
- Pyruvate <=> Acetyl-CoA. 2 Reduced ferredoxin + Acetyl-CoA + CO2 + 2 H+ <=> 2 Oxidized ferredoxin + Pyruvate + CoA (R01196, EC 1.2.7.11). Catalysed by 2-oxoglutarate/2-oxoacid ferredoxin oxidoreductase subunit alpha: CD934_07280, CD934_18260; 2-oxoglutarate/2-oxoacid ferredoxin oxidoreductase subunit beta: CD934_07285, CD934_18255.
- Oxaloacetate <=> Phosphoenolpyruvate. GTP + Oxaloacetate <=> GDP + Phosphoenolpyruvate + CO2 (R00431, EC 4.1.1.32). Catalysed by phosphoenolpyruvate carboxykinase (GTP): CD934_11945.
- Oxaloacetate <=> Phosphoenolpyruvate. ITP + Oxaloacetate <=> IDP + Phosphoenolpyruvate + CO2 (R00726, EC 4.1.1.32). Catalysed by phosphoenolpyruvate carboxykinase (GTP): CD934_11945.
- 4-Coumarate <=> 4-Hydroxystyrene. 4-Coumarate <=> 4-Hydroxystyrene + CO2 (R02952, EC 4.1.1.102). Catalysed by flavin prenyltransferase: CD934_17705.
- Sinapyl alcohol <=> Syringyl lignin (R03919, EC 1.11.1.21). Catalysed by catalase-peroxidase: katG (CD934_01350).
- Dopamine <=> 3,4-Dihydroxyphenylacetaldehyde. Dopamine + H2O + Oxygen <=> 3,4-Dihydroxyphenylacetaldehyde + Ammonia + Hydrogen peroxide (R04300, EC 1.4.3.4). Catalysed by monoamine oxidase: CD934_15855.
- L-Tyrosine <=> 3,4-Dihydroxy-L-phenylalanine. L-Tyrosine + Oxygen <=> 3,4-Dihydroxy-L-phenylalanine + H2O (R00731, EC 1.14.18.1). Catalysed by tyrosinase: CD934_21775.
- L-Tyrosine <=> 3-(4-Hydroxyphenyl)pyruvate. L-Tyrosine + 2-Oxoglutarate <=> 3-(4-Hydroxyphenyl)pyruvate + L-Glutamate (R00734, EC 2.6.1.1, 2.6.1.9). Catalysed by aspartate aminotransferase: CD934_18420; histidinol-phosphate aminotransferase: hisC, CD934_25275, CD934_26370.
- Tyramine <=> Dopamine. Tyramine + Oxygen + NADH + H+ <=> Dopamine + NAD+ + H2O (R02383, EC 1.14.18.1). Catalysed by tyrosinase: CD934_21775.
- Coniferyl alcohol <=> Guaiacyl lignin (R02596, EC 1.11.1.21). Catalysed by catalase-peroxidase: katG.
- 4-Coumaryl alcohol <=> p-Hydroxyphenyl lignin (R04007, EC 1.11.1.21). Catalysed by catalase-peroxidase: katG.
- all-trans-Neurosporene <=> beta-Zeacarotene (R04801, EC 5.5.1.19). Catalysed by lycopene beta-cyclase: CD934_01555.
- Isopentenyl diphosphate + Geranyl diphosphate <=> 2-cis,6-trans-Farnesyl diphosphate. Geranyl diphosphate + Isopentenyl diphosphate <=> 2-cis,6-trans-Farnesyl diphosphate + Diphosphate (R08528, EC 2.5.1.68). Catalysed by short-chain Z-isoprenyl diphosphate synthase: CD934_11605.
- Dimethylallyl diphosphate <=> tRNA containing 6-isopentenyladenosine. Dimethylallyl diphosphate + tRNA adenine <=> Diphosphate + tRNA containing 6-isopentenyladenosine (R01122, EC 2.5.1.75). Catalysed by tRNA dimethylallyltransferase: CD934_08120.
- Dimethylallyl diphosphate <=> 1-Hydroxy-2-methyl-2-butenyl 4-diphosphate. Dimethylallyl diphosphate + 2 Oxidized ferredoxin + H2O <=> 1-Hydroxy-2-methyl-2-butenyl 4-diphosphate + 2 Reduced ferredoxin + 2 H+ (R08210, EC 1.17.7.4). Catalysed by 4-hydroxy-3-methylbut-2-en-1-yl diphosphate reductase: CD934_11480.
- Chorismate <=> 3-[(1-Carboxyvinyl)oxy]benzoate. Chorismate <=> 3-[(1-Carboxyvinyl)oxy]benzoate + H2O (R10666, EC 4.2.1.151). Catalysed by chorismate dehydratase: CD934_17790.
- 3-[(1-Carboxyvinyl)oxy]benzoate <=> 6-Amino-6-deoxyfutalosine. S-Adenosyl-L-methionine + 3-[(1-Carboxyvinyl)oxy]benzoate + H2O <=> 6-Amino-6-deoxyfutalosine + L-Methionine + HCO3- (R10667, EC 2.5.1.120). Catalysed by aminodeoxyfutalosine synthase: CD934_17715.
- Dehypoxanthine futalosine <=> Cyclic dehypoxanthine futalosine. Dehypoxanthine futalosine + S-Adenosyl-L-methionine <=> Cyclic dehypoxanthine futalosine + 5'-Deoxyadenosine + L-Methionine (R08588, EC 1.21.98.1). Catalysed by cyclic dehypoxanthinyl futalosine synthase: mqnC (CD934_18000).
- Cyclic dehypoxanthine futalosine <=> 1,4-Dihydroxy-6-naphthoate. Cyclic dehypoxanthine futalosine <=> 1,4-Dihydroxy-6-naphthoate + Glycerone (R08589, EC 4.1.99.29). Catalysed by 5,8-dihydroxy-2-naphthoate synthase: CD934_13155.
- Menaquinone <=> Menaquinol. Menaquinone + H+ + NADH <=> Menaquinol + NAD+ (R02964, EC 1.6.5.2). Catalysed by NAD(P)H dehydrogenase (quinone): CD934_09110; NAD(P)H dehydrogenase (quinone): CD934_18245.
- 6-Amino-6-deoxyfutalosine <=> Futalosine. 6-Amino-6-deoxyfutalosine + H2O <=> Futalosine + Ammonia (R10695, EC 3.5.4.40). Catalysed by aminodeoxyfutalosine deaminase: CD934_08735.
- Futalosine <=> Dehypoxanthine futalosine. Futalosine + H2O <=> Dehypoxanthine futalosine + Hypoxanthine (R08587, EC 3.2.2.26). Catalysed by futalosine hydrolase: CD934_13150.
- (2S,3S)-2,3-Dihydro-2,3-dihydroxybenzoate <=> 2,3-Dihydroxybenzoate. (2S,3S)-2,3-Dihydro-2,3-dihydroxybenzoate + NAD+ <=> 2,3-Dihydroxybenzoate + NADH + H+ (R01505, EC 1.3.1.28). Catalysed by 2,3-dihydro-2,3-dihydroxybenzoate dehydrogenase: CD934_07140.
- 2,3-Dihydroxybenzoate <=> Enterochelin. 6 ATP + 3 2,3-Dihydroxybenzoate + 3 L-Serine <=> Enterochelin + 6 AMP + 6 Diphosphate (R07644, EC 6.3.2.14). Catalysed by enterobactin synthetase component D / holo-[acyl-carrier protein] synthase: CD934_03750; 2,3-dihydroxybenzoate---[aryl-carrier protein] ligase: CD934_07125.
- Phylloquinol <=> Phylloquinone. Phylloquinone + NADH + H+ <=> Phylloquinol + NAD+ (R03816, EC 1.6.5.2). Catalysed by NAD(P)H dehydrogenase (quinone): CD934_09110; NAD(P)H dehydrogenase (quinone): CD934_18245.
- Diacetyl <=> (S)-Acetoin. Diacetyl + NADH + H+ <=> (S)-Acetoin + NAD+ (R09078, EC 1.1.1.304). Catalysed by meso-butanediol dehydrogenase / (S,S)-butanediol dehydrogenase / diacetyl reductase: CD934_07570.
- L-Valine <=> 3-Methyl-2-oxobutanoic acid. L-Valine + Pyruvate <=> 3-Methyl-2-oxobutanoic acid + L-Alanine (R01215, EC 2.6.1.66). Catalysed by alanine-synthesizing transaminase: CD934_05305, CD934_11830.
- L-Valine <=> 3-Methyl-2-oxobutanoic acid. L-Valine + H2O + NAD+ <=> 3-Methyl-2-oxobutanoic acid + Ammonia + NADH + H+ (R01434, EC 1.4.1.23). Catalysed by valine dehydrogenase (NAD+): CD934_14305.
- 2-Oxoglutarate <=> Succinyl-CoA. 2 Reduced ferredoxin + Succinyl-CoA + CO2 + 2 H+ <=> 2 Oxidized ferredoxin + 2-Oxoglutarate + CoA (R01197, EC 1.2.7.11, 1.2.7.3). Catalysed by 2-oxoglutarate/2-oxoacid ferredoxin oxidoreductase subunit alpha: CD934_07280, CD934_18260; 2-oxoglutarate/2-oxoacid ferredoxin oxidoreductase subunit beta: CD934_07285, CD934_18255.
- 2-Oxoglutarate <=> Succinyl-CoA. 2-Oxoglutarate + CoA + NAD+ <=> Succinyl-CoA + CO2 + NADH + H+ (R08549, EC 1.2.1.105). Catalysed by dihydrolipoyl dehydrogenase: lpdA; multifunctional 2-oxoglutarate metabolism enzyme: CD934_10545.
- L-Glutamate <=> 2-Oxoglutarate. 2 L-Glutamate + NADP+ <=> L-Glutamine + 2-Oxoglutarate + NADPH + H+ (R00114, EC 1.4.1.13). Catalysed by glutamate synthase (NADPH) large chain: CD934_25405; glutamate synthase (NADPH) small chain: gltD (CD934_25410), gltD (CD934_25715).
- L-Glutamate <=> L-Glutamyl 5-phosphate. ATP + L-Glutamate <=> ADP + L-Glutamyl 5-phosphate (R00239, EC 2.7.2.11). Catalysed by glutamate 5-kinase: CD934_22370.
- L-Glutamate <=> N-Acetyl-L-glutamate. Acetyl-CoA + L-Glutamate <=> CoA + N-Acetyl-L-glutamate (R00259, EC 2.3.1.1). Catalysed by amino-acid N-acetyltransferase: CD934_17020; glutamate N-acetyltransferase / amino-acid N-acetyltransferase: CD934_27825; N-acetylglutamate synthase: CD934_11240.
- N-Acetyl-L-glutamate <=> N-Acetyl-L-glutamate 5-phosphate. ATP + N-Acetyl-L-glutamate <=> ADP + N-Acetyl-L-glutamate 5-phosphate (R02649, EC 2.7.2.8). Catalysed by acetylglutamate kinase: argB (CD934_27830).
- L-Glutamate + L-Aspartate 4-semialdehyde <=> 2-Oxoglutarate + L-2,4-Diaminobutanoate (R06977, EC 2.6.1.76). Catalysed by diaminobutyrate-2-oxoglutarate transaminase: ectB (CD934_26330).
- Links L-2,4-Diaminobutanoate and 1,3-Diaminopropane. L-2,4-Diaminobutanoate <=> 1,3-Diaminopropane + CO2 (R07650, EC 4.1.1.86). Catalysed by L-2,4-diaminobutyrate decarboxylase: CD934_21335, CD934_25450.
- Uroporphyrinogen I <=> Coproporphyrinogen I. Uroporphyrinogen I <=> Coproporphyrinogen I + 4 CO2 (R04972, EC 4.1.1.37). Catalysed by uroporphyrinogen decarboxylase: CD934_06405.
- Coproporphyrinogen III <=> Coproporphyrin III. Coproporphyrinogen III + 3 Oxygen <=> Coproporphyrin III + 3 Hydrogen peroxide (R04178, EC 1.3.3.15). Catalysed by protoporphyrinogen/coproporphyrinogen III oxidase: hemG.
- Protoporphyrin <=> Magnesium protoporphyrin. ATP + Protoporphyrin + Magnesium cation + H2O <=> ADP + Orthophosphate + Magnesium protoporphyrin + 2 H+ (R03877, EC 6.6.1.1). Catalysed by magnesium chelatase subunit D: CD934_26415.
- Heme <=> Heme O. Heme + H2O + trans,trans-Farnesyl diphosphate <=> Heme O + Diphosphate (R07411, EC 2.5.1.141). Catalysed by heme o synthase: CD934_25970.
- Heme <=> Biliverdin. Heme + 6 Reduced ferredoxin + 3 Oxygen + 6 H+ <=> Biliverdin + Fe2+ + CO + 6 Oxidized ferredoxin + 3 H2O (R11579, EC 1.14.15.20). Catalysed by heme oxygenase (biliverdin-producing, ferredoxin): CD934_24240.
- 3-Phospho-D-glycerate <=> 3-Phospho-D-glyceroyl phosphate. ATP + 3-Phospho-D-glycerate <=> ADP + 3-Phospho-D-glyceroyl phosphate (R01512, EC 2.7.2.3). Catalysed by phosphoglycerate kinase: pgk (CD934_25875).
- 3-Phospho-D-glycerate <=> 3-Phosphonooxypyruvate. 3-Phospho-D-glycerate + NAD+ <=> 3-Phosphonooxypyruvate + NADH + H+ (R01513, EC 1.1.1.95). Catalysed by D-3-phosphoglycerate dehydrogenase / 2-oxoglutarate reductase: CD934_09440, CD934_17615.
- L-Serine <=> Pyruvate. L-Serine <=> Pyruvate + Ammonia (R00220, EC 4.3.1.17, 4.3.1.19). Catalysed by L-serine dehydratase: CD934_09730; threonine dehydratase: CD934_02140, CD934_12020.
- L-Serine <=> O-Phospho-L-serine. O-Phospho-L-serine + H2O <=> L-Serine + Orthophosphate (R00582, EC 3.1.3.3). Catalysed by phosphoserine phosphatase: serB (CD934_26635).
- O-Phospho-L-serine <=> 3-Phosphonooxypyruvate. O-Phospho-L-serine + 2-Oxoglutarate <=> 3-Phosphonooxypyruvate + L-Glutamate (R04173, EC 2.6.1.52). Catalysed by phosphoserine aminotransferase: CD934_12990.
- L-Serine <=> L-Cysteine. L-Serine + Hydrogen sulfide <=> L-Cysteine + H2O (R00891, EC 4.2.1.22). Catalysed by cystathionine beta-synthase: CD934_19950.
- L-Serine <=> L-Cystathionine. L-Serine + L-Homocysteine <=> L-Cystathionine + H2O (R01290, EC 4.2.1.22). Catalysed by cystathionine beta-synthase: CD934_19950.
- L-Cystathionine <=> L-Cysteine. L-Cystathionine + H2O <=> L-Cysteine + Ammonia + 2-Oxobutanoate (R01001, EC 4.4.1.1). Catalysed by cystathionine gamma-lyase: CD934_14920.
- L-Cystathionine <=> L-Homocysteine. L-Cystathionine + H2O <=> L-Homocysteine + Ammonia + Pyruvate (R01286, EC 4.4.1.13). Catalysed by cysteine-S-conjugate beta-lyase: CD934_32165.
- L-Homocysteine <=> L-Methionine. 5-Methyltetrahydrofolate + L-Homocysteine <=> Tetrahydrofolate + L-Methionine (R00946, EC 2.1.1.13). Catalysed by 5-methyltetrahydrofolate--homocysteine methyltransferase: metH (CD934_27420).
- 2-(2'-Methylthio)ethylmalic acid <=> 3-(2'-Methylthio)ethylmalic acid (R08620, EC 4.2.1.170). Catalysed by 3-isopropylmalate/(R)-2-methylmalate dehydratase large subunit: leuC.
- 2-Oxo-5-methylthiopentanoic acid <=> Homomethionine. 2-Oxo-5-methylthiopentanoic acid + L-Amino acid <=> Homomethionine + 2-Oxo acid (R08622, EC 2.6.1.-). Catalysed by branched-chain amino acid aminotransferase: CD934_06650, CD934_09400, CD934_28025.
- L-Homocysteine <=> L-Methionine. S-Methyl-L-methionine + L-Homocysteine <=> 2 L-Methionine (R11063, EC 2.1.1.10). Catalysed by homocysteine S-methyltransferase: CD934_05795.
- D-Glycerate <=> 2-Phospho-D-glycerate. D-Glycerate + ATP <=> 2-Phospho-D-glycerate + ADP (R08572, EC 2.7.1.165). Catalysed by glycerate 2-kinase: CD934_04620, CD934_24765.
- 2-Phospho-D-glycerate <=> Phosphoenolpyruvate. 2-Phospho-D-glycerate <=> Phosphoenolpyruvate + H2O (R00658, EC 4.2.1.11). Catalysed by enolase 1/2/3: CD934_19855.
- 2-Phospho-D-glycerate <=> 3-Phospho-D-glycerate (R01518, EC 5.4.2.11). Catalysed by 2,3-bisphosphoglycerate-dependent phosphoglycerate mutase: CD934_13545.
- Ammonia <=> L-Glutamine. L-Glutamine + H2O <=> L-Glutamate + Ammonia (R00256, EC 3.5.1.2, 6.3.5.5). Catalysed by carbamoyl-phosphate synthase large subunit: carB; carbamoyl-phosphate synthase small subunit: CD934_28345; phosphoribosylformylglycinamidine synthase subunit PurQ / glutaminase: CD934_14350.
- Acarbose <=> Acarbose 7IV-phosphate. ATP + Acarbose <=> ADP + Acarbose 7IV-phosphate (R11184, EC 2.7.1.187). Catalysed by acarbose 7IV-phosphotransferase: CD934_07730.
- L-Proline <=> (S)-1-Pyrroline-5-carboxylate. L-Proline + NAD+ <=> (S)-1-Pyrroline-5-carboxylate + NADH + H+ (R01248, EC 1.5.1.2). Catalysed by pyrroline-5-carboxylate reductase: proC (CD934_17190).
- L-Proline <=> (S)-1-Pyrroline-5-carboxylate. L-Proline + NADP+ <=> (S)-1-Pyrroline-5-carboxylate + NADPH + H+ (R01251, EC 1.5.1.2). Catalysed by pyrroline-5-carboxylate reductase: proC.
- L-Proline <=> (S)-1-Pyrroline-5-carboxylate. L-Proline + Quinone <=> (S)-1-Pyrroline-5-carboxylate + Hydroquinone (R01253, EC 1.5.5.2). Catalysed by proline dehydrogenase: CD934_09420.
- ATP + Glycerol <=> ADP + sn-Glycerol 3-phosphate (R00847, EC 2.7.1.30). Catalysed by glycerol kinase: glpK (CD934_25625), glpK (CD934_27405).
- Links sn-Glycerol 3-phosphate and Glycerol. sn-Glycerol 3-phosphate + H2O <=> Glycerol + Orthophosphate (R00841, EC 3.1.3.21). Catalysed by glycerol-1-phosphatase: CD934_26750.
- Links D-Glyceraldehyde and D-Glycerate. D-Glyceraldehyde + NAD+ + H2O <=> D-Glycerate + NADH + H+ (R01752, EC 1.2.1.3). Catalysed by aldehyde dehydrogenase (NAD+): CD934_12175, CD934_16800, CD934_27150.
- CDP-diacylglycerol <=> Phosphatidylserine. CDP-diacylglycerol + L-Serine <=> CMP + Phosphatidylserine (R01800, EC 2.7.8.8). Catalysed by CDP-diacylglycerol---serine O-phosphatidyltransferase: pssA (CD934_04610).
- Phosphatidylserine <=> Phosphatidylethanolamine. Phosphatidylserine <=> Phosphatidylethanolamine + CO2 (R02055, EC 4.1.1.65). Catalysed by phosphatidylserine decarboxylase: CD934_04605.
- Phosphatidate <=> CDP-diacylglycerol. CTP + Phosphatidate <=> Diphosphate + CDP-diacylglycerol (R01799, EC 2.7.7.41). Catalysed by phosphatidate cytidylyltransferase: CD934_08840.
- Phosphatidate <=> 1-Acyl-sn-glycerol 3-phosphate. Phosphatidate + CoA <=> 1-Acyl-sn-glycerol 3-phosphate + Acyl-CoA (R02241, EC 2.3.1.51). Catalysed by 1-acyl-sn-glycerol-3-phosphate acyltransferase: CD934_24895, CD934_26905, CD934_27895, CD934_29565.
- Phosphatidylcholine <=> 1,2-Diacyl-sn-glycerol. Phosphatidylcholine + H2O <=> 1,2-Diacyl-sn-glycerol + Choline phosphate (R01312, EC 3.1.4.3). Catalysed by phospholipase C: CD934_03605.
- 1,2-Diacyl-sn-glycerol <=> Phosphatidate. ATP + 1,2-Diacyl-sn-glycerol <=> ADP + Phosphatidate (R02240, EC 2.7.1.107). Catalysed by diacylglycerol kinase (ATP): CD934_27550.
- Links Triacylglycerol and 1,2-Diacyl-sn-glycerol. Triacylglycerol + CoA <=> 1,2-Diacyl-sn-glycerol + Acyl-CoA (R02251, EC 2.3.1.20). Catalysed by wax synthase / diacylglycerol O-acyltransferase: CD934_31270; diacylglycerol O-acyltransferase / trehalose O-mycolyltransferase / mycolyltransferase Ag85: CD934_03975.
- Phosphatidylethanolamine <=> 1,2-Diacyl-sn-glycerol. Phosphatidylethanolamine + H2O <=> 1,2-Diacyl-sn-glycerol + Ethanolamine phosphate (R02052, EC 3.1.4.3). Catalysed by phospholipase C: CD934_03605.
- ADP <=> ATP. ATP + NDP <=> ADP + Nucleoside triphosphate (R00331, EC 2.7.4.6). Catalysed by nucleoside-diphosphate kinase: CD934_22240.
- L-Ornithine <=> L-Glutamate 5-semialdehyde. L-Ornithine + 2-Oxoglutarate <=> L-Glutamate 5-semialdehyde + L-Glutamate (R00667, EC 2.6.1.13). Catalysed by ornithine--oxo-acid transaminase: CD934_03240, rocD (CD934_29585).
- L-Glutamate 5-semialdehyde <=> L-Glutamyl 5-phosphate. L-Glutamate 5-semialdehyde + Orthophosphate + NADP+ <=> L-Glutamyl 5-phosphate + NADPH + H+ (R03313, EC 1.2.1.41). Catalysed by glutamate-5-semialdehyde dehydrogenase: CD934_22380.
